TRANSPORT, MITOCHONDRIAL in an organism or community that the file does not name (part 1 of 2)
Subsystem of AUG15_reduced_model_CF_WT_P4_Bio141 (LewisLabUCSD/iCHO3K), a genome-scale metabolic model of an organism or community that the file does not name. It holds 289 reactions and 68 genes.

1. 7-glutamyl-10FTHF transport, mitochondrial
   10-formyltetrahydrofolate-[glu](7) [mitochondrion] -> 10-formyltetrahydrofolate-[glu](7) [cytosol]

2. 3-methyl-2-oxobutanoate mitochondrial transport via proton symport
   H+ [cytosol] + 3-methyl-2-oxobutanoate [cytosol] <-> H+ [mitochondrion] + 3-methyl-2-oxobutanoate [mitochondrion]

3. 3-Methyl-2-oxopentanoate mitochondrial transport via proton symport
   H+ [cytosol] + (s)-3-methyl-2-oxopentanoate [cytosol] <-> H+ [mitochondrion] + (s)-3-methyl-2-oxopentanoate [mitochondrion]

4. 4-methyl-2-oxopentanoate mitochondrial transport via proton symport
   H+ [cytosol] + 4-methyl-2-oxopentanoate [cytosol] <-> H+ [mitochondrion] + 4-methyl-2-oxopentanoate [mitochondrion]

5. Transport of 5, 8, 11, 14, 17-Eicosapentenoic Acid, Mitochondrial
   H+ [cytosol] + 5,8,11,14,17-eicosapentenoic acid [mitochondrion] -> H+ [mitochondrion] + 5,8,11,14,17-eicosapentenoic acid [cytosol]
   Genes: Ucp1

6. 7-glutamyl-DHF transport,m mitochondrial
   heptaglutamyl folate (dhf) [mitochondrion] -> heptaglutamyl folate (dhf) [cytosol]

7. 7-glutamyl-THF transport,m mitochondrial
   heptaglutamyl folate (thf) [mitochondrion] -> heptaglutamyl folate (thf) [cytosol]

8. Acetoacetate mitochondrial transport via H+ symport
   H+ [cytosol] + acetoacetate [cytosol] <-> H+ [mitochondrion] + acetoacetate [mitochondrion]
   Genes: Slc16a1

9. acetaldehyde mitochondrial diffusion
   acetaldehyde [mitochondrion] <-> acetaldehyde [cytosol]

10. acetone mitochondrial transport via proton symport
   H+ [cytosol] + Acetone [cytosol] <-> H+ [mitochondrion] + Acetone [mitochondrion]
   Genes: Slc16a1

11. O-acetylcarnintine transport into mitochondria via diffusion
   o acetylcarnitine c9h17no4 [cytosol] -> o acetylcarnitine c9h17no4 [mitochondrion]
   Genes: Slc25a20

12. Mitochondrial Carrier (Mc) Tcdb:2.A.29.8.3
   o acetylcarnitine c9h17no4 [cytosol] + l-carnitine [mitochondrion] <-> o acetylcarnitine c9h17no4 [mitochondrion] + l-carnitine [cytosol]
   Genes: Slc25a20

13. HMR 2603
   l-carnitine [cytosol] + Lauroylcarnitine [mitochondrion] <-> l-carnitine [mitochondrion] + Lauroylcarnitine [cytosol]
   Genes: Slc25a20

14. L-carnitine transport out of mitochondria via diffusion
   l-carnitine [mitochondrion] -> l-carnitine [cytosol]
   Genes: Slc25a20

15. HMR_2606
   l-carnitine [cytosol] + tridecanoylcarnitine [mitochondrion] <-> l-carnitine [mitochondrion] + tridecanoylcarnitine [cytosol]
   Genes: Slc25a20

16. Carnitine O-Acetyltransferase
   CoA + Lauroylcarnitine <-> l-carnitine + dodecanoyl-coa (n-c12:0coa)  (mitochondrion)
   Genes: Crat or Cpt2

17. Carnitine O-Acetyltransferase
   CoA + tridecanoylcarnitine <-> l-carnitine + tridecanoyl coenzyme a  (mitochondrion)
   Genes: Crat or Cpt2

18. HMR 2609
   l-carnitine [cytosol] + tetradecanoylcarnitine [mitochondrion] <-> l-carnitine [mitochondrion] + tetradecanoylcarnitine [cytosol]
   Genes: Slc25a20

19. Carnitine O-Acetyltransferase
   2 H+ + l-carnitine + 9e-tetradecenoyl coenzyme a <-> CoA + tetradecanoylcarnitine  (mitochondrion)
   Genes: Crat or Cpt2

20. HMR_2616
   l-carnitine [cytosol] + tetradecenoylcarnitine(7) [mitochondrion] <-> l-carnitine [mitochondrion] + tetradecenoylcarnitine(7) [cytosol]
   Genes: Slc25a20

21. Carnitine O-Acetyltransferase
   l-carnitine + cis-7-tetradecenoyl-CoA <-> CoA + tetradecenoylcarnitine(7)  (mitochondrion)
   Genes: Crat or Cpt2

22. HMR 2621
   l-carnitine [cytosol] + tetradecenoylcarnitine(9) [mitochondrion] <-> l-carnitine [mitochondrion] + tetradecenoylcarnitine(9) [cytosol]
   Genes: Slc25a20

23. Carnitine O-Acetyltransferase
   l-carnitine + (5Z)-tetradecenoyl-CoA(4-) <-> CoA + tetradecenoylcarnitine(9)  (mitochondrion)
   Genes: Crat or Cpt2

24. HMR 2624
   l-carnitine [cytosol] + pendtadenoyl carnitine [mitochondrion] <-> l-carnitine [mitochondrion] + pendtadenoyl carnitine [cytosol]
   Genes: Slc25a20

25. HMR 2634
   l-carnitine [cytosol] + trans-hexadec-2-enoyl carnitine [mitochondrion] <-> l-carnitine [mitochondrion] + trans-hexadec-2-enoyl carnitine [cytosol]
   Genes: Slc25a20

26. Carnitine O-Acetyltransferase
   l-carnitine + 7z-hexadecenoyl coenzyme a <-> CoA + trans-hexadec-2-enoyl carnitine  (mitochondrion)
   Genes: Crat or Cpt2

27. HMR 2644
   l-carnitine [cytosol] + heptadecanoyl carnitine [mitochondrion] <-> l-carnitine [mitochondrion] + heptadecanoyl carnitine [cytosol]
   Genes: Slc25a20

28. HMR_2655
   l-carnitine [cytosol] + stearoylcarnitine [mitochondrion] <-> l-carnitine [mitochondrion] + stearoylcarnitine [cytosol]
   Genes: Slc25a20

29. Carnitine O-Acetyltransferase
   l-carnitine + 13z-octadecenoyl coenzyme a <-> CoA + octadecenoyl carnitine  (mitochondrion)
   Genes: Crat or Cpt2

30. Mitochondrial Carrier (Mc) Tcdb:2.A.29.8.3
   l-carnitine [mitochondrion] + octadecenoyl carnitine [cytosol] <-> l-carnitine [cytosol] + octadecenoyl carnitine [mitochondrion]
   Genes: Slc25a20

31. HMR 2661
   l-carnitine [cytosol] + Vaccenyl carnitine [mitochondrion] <-> l-carnitine [mitochondrion] + Vaccenyl carnitine [cytosol]
   Genes: Slc25a20

32. Carnitine O-Acetyltransferase
   CoA + Vaccenyl carnitine <-> l-carnitine + cis-vaccenoyl CoA  (mitochondrion)
   Genes: Crat or Cpt2

33. HMR 2667
   l-carnitine [mitochondrion] + elaidic carnitine [cytosol] <-> l-carnitine [cytosol] + elaidic carnitine [mitochondrion]
   Genes: Slc25a20

34. HMR 2670
   l-carnitine [cytosol] + octadecenoylcarnitine(11) [mitochondrion] <-> l-carnitine [mitochondrion] + octadecenoylcarnitine(11) [cytosol]
   Genes: Slc25a20

35. Carnitine O-Acetyltransferase
   l-carnitine + 9e-octadecenoic acid <-> CoA + elaidic carnitine  (mitochondrion)
   Genes: Crat or Cpt2

36. Carnitine O-Acetyltransferase
   l-carnitine + (7Z)-octadecenoyl-CoA <-> CoA + octadecenoylcarnitine(11)  (mitochondrion)
   Genes: Crat or Cpt2

37. HMR 2673
   l-carnitine [mitochondrion] + linoelaidyl carnitine [cytosol] <-> l-carnitine [cytosol] + linoelaidyl carnitine [mitochondrion]
   Genes: Slc25a20

38. HMR 2676
   l-carnitine [cytosol] + nonadecanoylcarnitine [mitochondrion] <-> l-carnitine [mitochondrion] + nonadecanoylcarnitine [cytosol]
   Genes: Slc25a20

39. Carnitine O-Acetyltransferase
   CoA + nonadecanoylcarnitine <-> l-carnitine + nonadecanoyl coenzyme a  (mitochondrion)
   Genes: Crat or Cpt2

40. HMR 2679
   l-carnitine [cytosol] + arachidyl carnitine [mitochondrion] <-> l-carnitine [mitochondrion] + arachidyl carnitine [cytosol]
   Genes: Slc25a20

41. HMR 2682
   l-carnitine [cytosol] + eicosenoylcarnitine(7) [mitochondrion] <-> l-carnitine [mitochondrion] + eicosenoylcarnitine(7) [cytosol]
   Genes: Slc25a20

42. Carnitine O-Acetyltransferase
   l-carnitine + 13z-eicosenoyl coenzyme a <-> CoA + eicosenoylcarnitine(7)  (mitochondrion)
   Genes: Crat or Cpt2

43. HMR 2685
   l-carnitine [cytosol] + eicosenoylcarnitine(9) [mitochondrion] <-> l-carnitine [mitochondrion] + eicosenoylcarnitine(9) [cytosol]
   Genes: Slc25a20

44. Carnitine O-Acetyltransferase
   l-carnitine + 11z-eicosenoyl coenzyme a <-> CoA + eicosenoylcarnitine(9)  (mitochondrion)
   Genes: Crat or Cpt2

45. HMR 2688
   l-carnitine [cytosol] + eicosenoylcarnitine(11) [mitochondrion] <-> l-carnitine [mitochondrion] + eicosenoylcarnitine(11) [cytosol]
   Genes: Slc25a20

46. Carnitine O-Acetyltransferase
   l-carnitine + 9z-eicosenoyl coenzyme a <-> CoA + eicosenoylcarnitine(11)  (mitochondrion)
   Genes: Crat or Cpt2

47. HMR 2691
   l-carnitine [mitochondrion] + 8z,11z-eicosadienoylcarnitine [cytosol] <-> l-carnitine [cytosol] + 8z,11z-eicosadienoylcarnitine [mitochondrion]
   Genes: Slc25a20

48. Carnitine O-Acetyltransferase
   l-carnitine + 8z,11z-eicosadienoyl coenzyme a <-> CoA + 8z,11z-eicosadienoylcarnitine  (mitochondrion)
   Genes: Crat or Cpt2

49. HMR 2695
   l-carnitine [mitochondrion] + 5z,8z,11z-eicosatrienoylcarnitine [cytosol] <-> l-carnitine [cytosol] + 5z,8z,11z-eicosatrienoylcarnitine [mitochondrion]
   Genes: Slc25a20

50. Carnitine O-Acetyltransferase
   l-carnitine + 5z,8z,11z-eicosatrienoyl coenzyme a <-> CoA + 5z,8z,11z-eicosatrienoylcarnitine  (mitochondrion)
   Genes: Crat or Cpt2

51. HMR 2700
   l-carnitine [cytosol] + heneicosanoylcarnitine [mitochondrion] <-> l-carnitine [mitochondrion] + heneicosanoylcarnitine [cytosol]
   Genes: Slc25a20

52. Carnitine O-Acetyltransferase
   CoA + heneicosanoylcarnitine <-> l-carnitine + heneicosanoyl coenzyme a  (mitochondrion)
   Genes: Crat or Cpt2

53. HMR 2703
   l-carnitine [cytosol] + docosanoylcarnitine [mitochondrion] <-> l-carnitine [mitochondrion] + docosanoylcarnitine [cytosol]
   Genes: Slc25a20

54. Carnitine O-Acetyltransferase
   CoA + docosanoylcarnitine <-> l-carnitine + docosanoyl coenzyme a  (mitochondrion)
   Genes: Crat or Cpt2

55. HMR 2706
   l-carnitine [cytosol] + docosenoylcarnitine [mitochondrion] <-> l-carnitine [mitochondrion] + docosenoylcarnitine [cytosol]
   Genes: Slc25a20

56. Carnitine O-Acetyltransferase
   l-carnitine + Docosenoyl-CoA <-> CoA + docosenoylcarnitine  (mitochondrion)
   Genes: Crat or Cpt2

57. HMR 2709
   l-carnitine [cytosol] + docosenoylcarnitine(11) [mitochondrion] <-> l-carnitine [mitochondrion] + docosenoylcarnitine(11) [cytosol]
   Genes: Slc25a20

58. Carnitine O-Acetyltransferase
   l-carnitine + 11z-docosenoyl coenzyme a <-> CoA + docosenoylcarnitine(11)  (mitochondrion)
   Genes: Crat or Cpt2

59. HMR 2712
   l-carnitine [cytosol] + octadecatrienoylcarnitine [mitochondrion] <-> l-carnitine [mitochondrion] + octadecatrienoylcarnitine [cytosol]
   Genes: Slc25a20

60. Carnitine O-Acetyltransferase
   CoA + octadecatrienoylcarnitine <-> l-carnitine + (9Z,12Z,15Z-Octadecatrienoyl) coenzyme A  (mitochondrion)
   Genes: Crat or Cpt2

61. HMR 2715
   l-carnitine [mitochondrion] + stearidonyl carnitine [cytosol] <-> l-carnitine [cytosol] + stearidonyl carnitine [mitochondrion]
   Genes: Slc25a20

62. HMR 2718
   l-carnitine [mitochondrion] + eicosatetranoyl carnitine [cytosol] <-> l-carnitine [cytosol] + eicosatetranoyl carnitine [mitochondrion]
   Genes: Slc25a20

63. HMR 2722
   l-carnitine [mitochondrion] + O-timnodonyl-L-carnitine [cytosol] <-> l-carnitine [cytosol] + O-timnodonyl-L-carnitine [mitochondrion]
   Genes: Slc25a20

64. HMR 2727
   l-carnitine [mitochondrion] + clupanodonyl carnitine [cytosol] <-> l-carnitine [cytosol] + clupanodonyl carnitine [mitochondrion]
   Genes: Slc25a20

65. HMR 2731
   l-carnitine [cytosol] + cervonyl carnitine [mitochondrion] <-> l-carnitine [mitochondrion] + cervonyl carnitine [cytosol]
   Genes: Slc25a20

66. HMR 2734
   l-carnitine [mitochondrion] + 11z,14z,17z-eicosatrienoylcarnitine [cytosol] <-> l-carnitine [cytosol] + 11z,14z,17z-eicosatrienoylcarnitine [mitochondrion]
   Genes: Slc25a20

67. Carnitine O-Acetyltransferase
   l-carnitine + 11z,14z,17z-eicosatrienoyl coenzyme a <-> CoA + 11z,14z,17z-eicosatrienoylcarnitine  (mitochondrion)
   Genes: Crat or Cpt2

68. HMR 2737
   l-carnitine [mitochondrion] + 13z,16z,19z-docosatrienoylcarnitine [cytosol] <-> l-carnitine [cytosol] + 13z,16z,19z-docosatrienoylcarnitine [mitochondrion]
   Genes: Slc25a20

69. Carnitine O-Acetyltransferase
   l-carnitine + 13z,16z,19z-docosatrienoyl coenzyme a <-> CoA + 13z,16z,19z-docosatrienoylcarnitine  (mitochondrion)
   Genes: Crat or Cpt2

70. HMR 2740
   l-carnitine [mitochondrion] + 10z,13z,16z,19z-docosatetraenoylcarnitine [cytosol] <-> l-carnitine [cytosol] + 10z,13z,16z,19z-docosatetraenoylcarnitine [mitochondrion]
   Genes: Slc25a20

71. Carnitine O-Acetyltransferase
   l-carnitine + 10z,13z,16z,19z-docosatetraenoyl coenzyme a <-> CoA + 10z,13z,16z,19z-docosatetraenoylcarnitine  (mitochondrion)
   Genes: Crat or Cpt2

72. HMR_2744
   l-carnitine [cytosol] + linoleyl carnitine [mitochondrion] <-> l-carnitine [mitochondrion] + linoleyl carnitine [cytosol]
   Genes: Slc25a20

73. HMR_2748
   l-carnitine [cytosol] + gamma-linolenyl carnitine [mitochondrion] <-> l-carnitine [mitochondrion] + gamma-linolenyl carnitine [cytosol]
   Genes: Slc25a20

74. HMR 2753
   l-carnitine [cytosol] + O-dihomo-gamma-linolenyl-L-carnitine [mitochondrion] <-> l-carnitine [mitochondrion] + O-dihomo-gamma-linolenyl-L-carnitine [cytosol]
   Genes: Slc25a20

75. HMR 2757
   l-carnitine [cytosol] + c20:4 carnitine [mitochondrion] <-> l-carnitine [mitochondrion] + c20:4 carnitine [cytosol]
   Genes: Slc25a20

76. HMR 2760
   l-carnitine [cytosol] + Docosa-4,7,10,13,16-pentaenoyl carnitine [mitochondrion] <-> l-carnitine [mitochondrion] + Docosa-4,7,10,13,16-pentaenoyl carnitine [cytosol]
   Genes: Slc25a20

77. HMR 2775
   l-carnitine [mitochondrion] + 10z,13z,16z-docosatrienoylcarnitine [cytosol] <-> l-carnitine [cytosol] + 10z,13z,16z-docosatrienoylcarnitine [mitochondrion]
   Genes: Slc25a20

78. Carnitine O-Acetyltransferase
   l-carnitine + 10z,13z,16z-docosatrienoyl coenzyme a <-> CoA + 10z,13z,16z-docosatrienoylcarnitine  (mitochondrion)
   Genes: Crat or Cpt2

79. carnitine/acyl carnitine translocase, peroxisome
   l-carnitine [cytosol] + c20:4 carnitine [peroxisome] -> l-carnitine [peroxisome] + c20:4 carnitine [cytosol]

80. Mitochondrial Carrier (Mc) Tcdb:2.A.29.8.3
   l-carnitine [mitochondrion] + octanoyl carnitine [cytosol] <-> l-carnitine [cytosol] + octanoyl carnitine [mitochondrion]
   Genes: Slc25a20

81. Mitochondrial Carrier (Mc) Tcdb:2.A.29.8.3
   l-carnitine [mitochondrion] + L-Palmitoylcarnitine [cytosol] <-> l-carnitine [cytosol] + L-Palmitoylcarnitine [mitochondrion]
   Genes: Slc25a20

82. Mitochondrial Carrier (Mc) Tcdb:2.A.29.8.3
   l-carnitine [mitochondrion] + propionyl-carnitine [cytosol] <-> l-carnitine [cytosol] + propionyl-carnitine [mitochondrion]
   Genes: Slc25a20

83. Mitochondrial Carrier (Mc) Tcdb:2.A.29.8.3
   butyryl carnitine [cytosol] + l-carnitine [mitochondrion] <-> l-carnitine [cytosol] + butyryl carnitine [mitochondrion]
   Genes: Slc25a20

84. acetate mitochondrial transport via proton symport
   H+ [cytosol] + acetate [cytosol] <-> H+ [mitochondrion] + acetate [mitochondrion]
   Genes: Slc16a1

85. adenosine facilated transport in mitochondria
   adenosine [cytosol] <-> adenosine [mitochondrion]
   Genes: LOC100754792

86. diffusion of S-Adenosyl-L-homocysteine
   s-adenosyl-l-homocysteine [mitochondrion] <-> s-adenosyl-l-homocysteine [cytosol]

87. S-Adenosyl-L-methionine reversible transport, mitochondrial
   s-adenosyl-l-methionine [cytosol] + s-adenosyl-l-homocysteine [mitochondrion] <-> s-adenosyl-l-homocysteine [cytosol] + s-adenosyl-l-methionine [mitochondrion]
   Genes: Slc25a26

88. diffusion of S-Adenosyl-L-methionine
   s-adenosyl-l-methionine [cytosol] <-> s-adenosyl-l-methionine [mitochondrion]
   Genes: Slc25a26

89. L-asparagine transport, mitochondrial
   l-asparagine [cytosol] -> l-asparagine [mitochondrion]

90. ADP/ATP transporter, mitochondrial, EC 2.7.4.6
   adp c10h12n5o10p2 [cytosol] + atp c10h12n5o13p3 [mitochondrion] -> atp c10h12n5o13p3 [cytosol] + adp c10h12n5o10p2 [mitochondrion]
   Genes: Slc25a31 or Slc25a5 or Slc25a4 or Slc25a42 or LOC100761654

91. (R)-3-Hydroxybutanoate mitochondrial transport via H+ symport
   H+ [cytosol] + (r)-3-hydroxybutanoate [cytosol] <-> H+ [mitochondrion] + (r)-3-hydroxybutanoate [mitochondrion]

92. Butyrate mitochondrial transport via proton symport, reversible
   H+ [cytosol] + butyrate (n-c4:0) [cytosol] <-> H+ [mitochondrion] + butyrate (n-c4:0) [mitochondrion]
   Genes: Slc16a1

93. choline transport via diffusion (cytosol to mitochondria)
   H+ [mitochondrion] + choline c5h14no [cytosol] <-> H+ [cytosol] + choline c5h14no [mitochondrion]
   Genes: Slc44a1

94. cholesterol intracellular transport
   chsterol c [lysosome] <-> chsterol c [mitochondrion]
   Genes: Stard3

95. cholesterol intracellular transport
   chsterol c [endoplasmic reticulum] <-> chsterol c [mitochondrion]
   Genes: Stard3

96. cholesterol intracellular transport
   chsterol c [cytosol] <-> chsterol c [mitochondrion]
   Genes: Stard3

97. CTP diffusion in mitochondrion
   ctp c9h12n3o14p3 [cytosol] <-> ctp c9h12n3o14p3 [mitochondrion]
   Genes: Slc25a36

98. cytidine facilated transport in mitochondria
   cytidine [cytosol] <-> cytidine [mitochondrion]
   Genes: LOC100754792

99. diacylglycerol mitochondrion transport
   Diacylglycerol [cytosol] -> Diacylglycerol [mitochondrion]
   Genes: LOC100765800 or LOC100766093

100. deoxycytidine facilated transport in mitochondria
   deoxycytidine [cytosol] <-> deoxycytidine [mitochondrion]
   Genes: LOC100754792

101. lipid, flip-flop intracellular transport
   all trans decaprenyl diphosphate [cytosol] <-> all trans decaprenyl diphosphate [mitochondrion]

102. D-lactate transport, mitochondrial
   H+ [cytosol] + (r)-lactate [cytosol] <-> H+ [mitochondrion] + (r)-lactate [mitochondrion]
   Genes: Slc16a1

103. dATP transport via ADP antiport
   adp c10h12n5o10p2 [mitochondrion] + datp c10h12n5o12p3 [cytosol] -> adp c10h12n5o10p2 [cytosol] + datp c10h12n5o12p3 [mitochondrion]
   Genes: Slc25a19

104. dATP transport via ATP antiport
   atp c10h12n5o13p3 [mitochondrion] + datp c10h12n5o12p3 [cytosol] -> atp c10h12n5o13p3 [cytosol] + datp c10h12n5o12p3 [mitochondrion]
   Genes: Slc25a19

105. dUTP transport via ADP antiport
   adp c10h12n5o10p2 [mitochondrion] + dutp c9h11n2o14p3 [cytosol] -> adp c10h12n5o10p2 [cytosol] + dutp c9h11n2o14p3 [mitochondrion]
   Genes: Slc25a19

106. dUTP transport via ATP antiport
   atp c10h12n5o13p3 [mitochondrion] + dutp c9h11n2o14p3 [cytosol] -> atp c10h12n5o13p3 [cytosol] + dutp c9h11n2o14p3 [mitochondrion]
   Genes: Slc25a19

107. dTTP transport via ATP antiport
   atp c10h12n5o13p3 [mitochondrion] + dttp c10h13n2o14p3 [cytosol] -> atp c10h12n5o13p3 [cytosol] + dttp c10h13n2o14p3 [mitochondrion]
   Genes: Slc25a19

108. dTTP transport via ADP antiport
   adp c10h12n5o10p2 [mitochondrion] + dttp c10h13n2o14p3 [cytosol] -> adp c10h12n5o10p2 [cytosol] + dttp c10h13n2o14p3 [mitochondrion]
   Genes: Slc25a19

109. dCTP transport via ADP antiport
   adp c10h12n5o10p2 [mitochondrion] + dctp c9h12n3o13p3 [cytosol] -> adp c10h12n5o10p2 [cytosol] + dctp c9h12n3o13p3 [mitochondrion]
   Genes: Slc25a19

110. dCTP transport via ATP antiport
   atp c10h12n5o13p3 [mitochondrion] + dctp c9h12n3o13p3 [cytosol] -> atp c10h12n5o13p3 [cytosol] + dctp c9h12n3o13p3 [mitochondrion]
   Genes: Slc25a19

111. dGTP transport via ATP antiport
   atp c10h12n5o13p3 [mitochondrion] + dgtp c10h12n5o13p3 [cytosol] -> atp c10h12n5o13p3 [cytosol] + dgtp c10h12n5o13p3 [mitochondrion]
   Genes: Slc25a19

112. dGTP transport via ADP antiport
   adp c10h12n5o10p2 [mitochondrion] + dgtp c10h12n5o13p3 [cytosol] -> adp c10h12n5o10p2 [cytosol] + dgtp c10h12n5o13p3 [mitochondrion]
   Genes: Slc25a19

113. iron (II) transport
   H+ [cytosol] + iron (fe2+) [cytosol] -> H+ [mitochondrion] + iron (fe2+) [mitochondrion]
   Genes: Slc25a37 or Slc25a28

114. formate mitochondrial transport
   formate [mitochondrion] <-> formate [cytosol]

115. Fumarate:sulfite antiport, mitochondrial
   fumarate [cytosol] + sulfite [mitochondrion] <-> sulfite [cytosol] + fumarate [mitochondrion]
   Genes: Slc25a10

116. Fumarate:sulfate antiport, mitochondrial
   fumarate [cytosol] + sulfate [mitochondrion] <-> sulfate [cytosol] + fumarate [mitochondrion]
   Genes: Slc25a10

117. fumarate transport, mitochondrial
   fumarate [cytosol] + phosphate [mitochondrion] <-> phosphate [cytosol] + fumarate [mitochondrion]
   Genes: Slc25a10

118. Fumarate:thiosulfate antiport, mitochondrial
   fumarate [cytosol] + thiosulfate [mitochondrion] <-> fumarate [mitochondrion] + thiosulfate [cytosol]
   Genes: Slc25a10

119. Dicarboxylate/tricarboxylate carrier (fum:succ), mitochondrial
   fumarate [cytosol] + succinate [mitochondrion] <-> succinate [cytosol] + fumarate [mitochondrion]
   Genes: Slc25a10

120. Dicarboxylate/tricarboxylate carrier (fum:mal-L), mitochondrial
   fumarate [cytosol] + (s)-malate(2-) [mitochondrion] <-> (s)-malate(2-) [cytosol] + fumarate [mitochondrion]
   Genes: Slc25a10

121. alpha-ketoglutarate/malate transporter
   2-oxoglutarate [mitochondrion] + (s)-malate(2-) [cytosol] <-> 2-oxoglutarate [cytosol] + (s)-malate(2-) [mitochondrion]
   Genes: Slc25a11 or Slc25a10

122. Mitochondrial Carrier (MC) TCDB:2.A.29.7.2
   2-oxoglutarate [cytosol] + cis-aconitate [mitochondrion] <-> 2-oxoglutarate [mitochondrion] + cis-aconitate [cytosol]
   Genes: Slc25a1

123. Mitochondrial Carrier (MC) TCDB:2.A.29.7.2
   cis-aconitate [cytosol] + citrate [mitochondrion] <-> citrate [cytosol] + cis-aconitate [mitochondrion]
   Genes: Slc25a1

124. Mitochondrial Carrier (MC) TCDB:2.A.29.7.2
   cis-aconitate [cytosol] + isocitrate [mitochondrion] <-> cis-aconitate [mitochondrion] + isocitrate [cytosol]
   Genes: Slc25a1

125. Mitochondrial Carrier (MC) TCDB:2.A.29.7.2
   cis-aconitate [mitochondrion] + (s)-malate(2-) [cytosol] <-> cis-aconitate [cytosol] + (s)-malate(2-) [mitochondrion]
   Genes: Slc25a1

126. Mitochondrial Carrier (MC) TCDB:2.A.29.7.2
   cis-aconitate [mitochondrion] + oxalate [cytosol] <-> cis-aconitate [cytosol] + oxalate [mitochondrion]
   Genes: Slc25a1

127. Mitochondrial Carrier (MC) TCDB:2.A.29.7.2
   cis-aconitate [mitochondrion] + phosphoenolpyruvate [cytosol] <-> cis-aconitate [cytosol] + phosphoenolpyruvate [mitochondrion]
   Genes: Slc25a1

128. Mitochondrial Carrier (MC) TCDB:2.A.29.7.2
   succinate [cytosol] + cis-aconitate [mitochondrion] <-> succinate [mitochondrion] + cis-aconitate [cytosol]
   Genes: Slc25a1

129. succinate transport, mitochondrial
   succinate [cytosol] + phosphate [mitochondrion] <-> phosphate [cytosol] + succinate [mitochondrion]
   Genes: Slc25a10

130. Dicarboxylate/tricarboxylate carrier (akg:succ), mitochondrial
   2-oxoglutarate [cytosol] + succinate [mitochondrion] <-> 2-oxoglutarate [mitochondrion] + succinate [cytosol]
   Genes: Slc25a10

131. Mitochondrial Carrier (MC) TCDB:2.A.29.7.2
   2-oxoglutarate [cytosol] + citrate [mitochondrion] <-> 2-oxoglutarate [mitochondrion] + citrate [cytosol]
   Genes: Slc25a1

132. Mitochondrial Carrier (MC) TCDB:2.A.29.7.2
   2-oxoglutarate [cytosol] + cis-aconitate(3-); (1z)-prop-1-ene-1,2,3-tricarboxylat [mitochondrion] <-> 2-oxoglutarate [mitochondrion] + cis-aconitate(3-); (1z)-prop-1-ene-1,2,3-tricarboxylat [cytosol]
   Genes: Slc25a1

133. Mitochondrial Carrier (MC) TCDB:2.A.29.7.2
   citrate [mitochondrion] + cis-aconitate(3-); (1z)-prop-1-ene-1,2,3-tricarboxylat [cytosol] <-> citrate [cytosol] + cis-aconitate(3-); (1z)-prop-1-ene-1,2,3-tricarboxylat [mitochondrion]
   Genes: Slc25a1

134. Mitochondrial Carrier (MC) TCDB:2.A.29.7.2
   succinate [cytosol] + cis-aconitate(3-); (1z)-prop-1-ene-1,2,3-tricarboxylat [mitochondrion] <-> succinate [mitochondrion] + cis-aconitate(3-); (1z)-prop-1-ene-1,2,3-tricarboxylat [cytosol]
   Genes: Slc25a1

135. Mitochondrial Carrier (MC) TCDB:2.A.29.7.2
   (s)-malate(2-) [cytosol] + cis-aconitate(3-); (1z)-prop-1-ene-1,2,3-tricarboxylat [mitochondrion] <-> (s)-malate(2-) [mitochondrion] + cis-aconitate(3-); (1z)-prop-1-ene-1,2,3-tricarboxylat [cytosol]
   Genes: Slc25a1

136. Mitochondrial Carrier (MC) TCDB:2.A.29.7.2
   oxalate [cytosol] + cis-aconitate(3-); (1z)-prop-1-ene-1,2,3-tricarboxylat [mitochondrion] <-> oxalate [mitochondrion] + cis-aconitate(3-); (1z)-prop-1-ene-1,2,3-tricarboxylat [cytosol]
   Genes: Slc25a1

137. Mitochondrial Carrier (MC) TCDB:2.A.29.7.2
   H+ [cytosol] + 2-oxoglutarate [mitochondrion] + cis-aconitate(3-); (1z)-prop-1-ene-1,2,3-tricarboxylat [cytosol] -> H+ [mitochondrion] + 2-oxoglutarate [cytosol] + cis-aconitate(3-); (1z)-prop-1-ene-1,2,3-tricarboxylat [mitochondrion]
   Genes: Slc25a1

138. Mitochondrial Carrier (MC) TCDB:2.A.29.7.2
   phosphoenolpyruvate [cytosol] + cis-aconitate(3-); (1z)-prop-1-ene-1,2,3-tricarboxylat [mitochondrion] <-> phosphoenolpyruvate [mitochondrion] + cis-aconitate(3-); (1z)-prop-1-ene-1,2,3-tricarboxylat [cytosol]
   Genes: Slc25a1

139. Mitochondrial Carrier (MC) TCDB:2.A.29.7.2
   H+ [cytosol] + succinate [mitochondrion] + cis-aconitate(3-); (1z)-prop-1-ene-1,2,3-tricarboxylat [cytosol] -> H+ [mitochondrion] + succinate [cytosol] + cis-aconitate(3-); (1z)-prop-1-ene-1,2,3-tricarboxylat [mitochondrion]
   Genes: Slc25a1

140. Mitochondrial Carrier (MC) TCDB:2.A.29.2.2
   succinate [cytosol] + sulfate [mitochondrion] <-> succinate [mitochondrion] + sulfate [cytosol]
   Genes: Slc25a10

141. Malate:sulfate antiport, mitochondrial
   sulfate [mitochondrion] + (s)-malate(2-) [cytosol] <-> sulfate [cytosol] + (s)-malate(2-) [mitochondrion]
   Genes: Slc25a10

142. citrate transport, mitochondrial
   citrate [cytosol] + (s)-malate(2-) [mitochondrion] <-> citrate [mitochondrion] + (s)-malate(2-) [cytosol]
   Genes: Slc25a1